# Nitrogen cycle - Desulfolithobacter dissulfuricans
KEGG pathway ddu01310
Organism: Desulfolithobacter dissulfuricans (Prokaryotes > Bacteria > Thermodesulfobacteriota > Desulfolithobacter)
Derived from the reference map by orthology, which does not show that the pathway is active here.
Class: Pathway map

## Reactions
* Nitrogen => Ammonia. 16 ATP + Nitrogen + 8 Reduced ferredoxin + 8 H+ + 16 H2O <=> 16 Orthophosphate + 16 ADP + 8 Oxidized ferredoxin + 2 Ammonia + Hydrogen (R05185, EC 1.18.6.1). Catalysed by nitrogenase molybdenum-iron protein alpha chain: nifD (GF1_02390); nitrogenase iron protein NifH: nifH (GF1_02420); nitrogenase molybdenum-iron protein beta chain: nifK (GF1_02380).
* Hydroxylamine => Nitrite. Hydroxylamine + H2O + 4 Ferricytochrome c <=> Nitrite + 4 Ferrocytochrome c + 5 H+ (R10164, EC 1.7.2.6). Catalysed by hydroxylamine dehydrogenase: GF1_22420.
* Nitrate => Nitrite. Nitrite + Acceptor + H2O <=> Nitrate + Reduced acceptor (R00798, EC 1.7.99.-). Catalysed by nitrate reductase (cytochrome): napA (GF1_09890), GF1_19860.
* Nitrate => Nitrite. 2 Ferrocytochrome + Nitrate <=> 2 Ferricytochrome + Nitrite + H2O (R03071, EC 1.9.6.1). Catalysed by nitrate reductase (cytochrome): napA, GF1_19860.

## Modules complete in this genome
* Nitrogen fixation, nitrogen => ammonia (M00175)
